azospira_genomic (mishakula-group/community_sampling): Purine metabolism
Organism: an organism or community that the file does not name
28 reactions and 19 genes.
The model file names no subsystems; reactions are grouped by the subsystem or pathway that their identifiers have in BiGG, VMH, KEGG or MetaCyc, so a group may be only a fragment of its pathway.

1. ATP:GDP phosphotransferase, EC 2.7.4.6
   0.01 agri_rxn00237_agri_c0_agri_c upper bound [fraction_reaction] + ATP0 [agri_c] + GDP0 [agri_c] ⇌ GTP0 [agri_c] + 0.01 agri_rxn00237_agri_c0_agri_c lower bound [fraction_reaction] + ADP0 [agri_c]
   Genes: agri_NZ_CP026363_1_3432344_3431904

2. ATP:nucleoside-diphosphate phosphotransferase, EC 2.7.4.6
   NDP0 [agri_c] + 0.01 agri_rxn00238_agri_c0_agri_c upper bound [fraction_reaction] + ATP0 [agri_c] ⇌ NTP0 [agri_c] + 0.01 agri_rxn00238_agri_c0_agri_c lower bound [fraction_reaction] + ADP0 [agri_c]
   Genes: agri_NZ_CP026363_1_3432344_3431904

3. ATP:IDP phosphotransferase, EC 2.7.4.6
   0.01 agri_rxn00515_agri_c0_agri_c upper bound [fraction_reaction] + ATP0 [agri_c] + IDP0 [agri_c] ⇌ 0.01 agri_rxn00515_agri_c0_agri_c lower bound [fraction_reaction] + ADP0 [agri_c] + ITP0 [agri_c]
   Genes: agri_NZ_CP026363_1_3432344_3431904

4. ATP:dAMP phosphotransferase, EC 2.7.4.3
   dAMP0 [agri_c] + 0.01 agri_rxn01127_agri_c0_agri_c upper bound [fraction_reaction] + H+0 [agri_c] + ATP0 [agri_c] ⇌ 0.01 agri_rxn01127_agri_c0_agri_c lower bound [fraction_reaction] + ADP0 [agri_c] + dADP0 [agri_c]
   Genes: agri_NZ_CP026363_1_279582_278941

5. ATP:dGDP phosphotransferase, EC 2.7.4.6
   dGDP0 [agri_c] + 0.01 agri_rxn01353_agri_c0_agri_c upper bound [fraction_reaction] + ATP0 [agri_c] ⇌ 0.01 agri_rxn01353_agri_c0_agri_c lower bound [fraction_reaction] + ADP0 [agri_c] + dGTP0 [agri_c]
   Genes: agri_NZ_CP026363_1_3432344_3431904

6. dATP:pyruvate 2-O-phosphotransferase, EC 2.7.1.40
   0.01 agri_rxn00840_agri_c0_agri_c lower bound [fraction_reaction] + H+0 [agri_c] + Phosphoenolpyruvate0 [agri_c] + dADP0 [agri_c] → Pyruvate0 [agri_c] + dATP0 [agri_c]
   Genes: agri_NZ_CP026363_1_4516077_4514329

7. NTP phosphohydrolase, EC 3.6.1.15
   0.01 agri_rxn01666_agri_c0_agri_c upper bound [fraction_reaction] + H2O0 [agri_c] + NTP0 [agri_c] → Phosphate0 [agri_c] + H+0 [agri_c] + NDP0 [agri_c]
   Genes: agri_NZ_CP026363_1_4848932_4848417

8. GTP:pyruvate 2-O-phosphotransferase, EC 2.7.1.40
   0.01 agri_rxn00304_agri_c0_agri_c lower bound [fraction_reaction] + H+0 [agri_c] + Phosphoenolpyruvate0 [agri_c] + GDP0 [agri_c] → Pyruvate0 [agri_c] + GTP0 [agri_c]
   Genes: agri_NZ_CP026363_1_4516077_4514329

9. dGTP:pyruvate 2-O-phosphotransferase, EC 2.7.1.40
   0.01 agri_rxn01354_agri_c0_agri_c lower bound [fraction_reaction] + H+0 [agri_c] + Phosphoenolpyruvate0 [agri_c] + dGDP0 [agri_c] → Pyruvate0 [agri_c] + dGTP0 [agri_c]
   Genes: agri_NZ_CP026363_1_4516077_4514329

10. 1-(5'-Phosphoribosyl)-5-amino-4-(N-succinocarboxamide)-imidazole AMP-lyase, EC 4.3.2.2
   SAICAR0 [agri_c] + 0.01 agri_rxn03136_agri_c0_agri_c upper bound [fraction_reaction] ⇌ 0.01 agri_rxn03136_agri_c0_agri_c lower bound [fraction_reaction] + H+0 [agri_c] + Fumarate0 [agri_c] + AICAR0 [agri_c]
   Genes: agri_NZ_CP026363_1_5277249_5275960

11. adenine phosphoribosyltransferase, EC 2.4.2.7
   0.01 agri_rxn12778_agri_c0_agri_c upper bound [fraction_reaction] + PPi0 [agri_c] + H+0 [agri_c] + AICAR0 [agri_c] ⇌ 0.01 agri_rxn12778_agri_c0_agri_c lower bound [fraction_reaction] + PRPP0 [agri_c] + 5-Amino-4-imidazolecarboxyamide0 [agri_c]
   Genes: agri_NZ_CP026363_1_3977343_3976834

12. 1-(5'-Phosphoribosyl)-5-amino-4-imidazolecarboxamide:pyrophosphate phosphoribosyltransferase, EC 2.4.2.7
   5-Amino-4-imidazolecarboxyamide0 [agri_c] + 0.01 agri_rxn03039_agri_c0_agri_c lower bound [fraction_reaction] + PRPP0 [agri_c] → AICAR0 [agri_c] + PPi0 [agri_c] + H+0 [agri_c]
   Genes: agri_NZ_CP026363_1_3977343_3976834

13. GMP:diphosphate 5-phospho-alpha-D-ribosyltransferase, EC 2.4.2.8
   Guanine0 [agri_c] + 0.01 agri_rxn00915_agri_c0_agri_c lower bound [fraction_reaction] + PRPP0 [agri_c] → PPi0 [agri_c] + H+0 [agri_c] + GMP0 [agri_c]
   Genes: agri_NZ_CP026363_1_1817816_1818370 or agri_NZ_CP026363_1_3977343_3976834 or agri_NZ_CP026363_1_417671_417138

14. Guanosine 5'-monophosphate phosphohydrolase, EC 3.1.3.5
   0.01 agri_rxn00913_agri_c0_agri_c upper bound [fraction_reaction] + H2O0 [agri_c] + GMP0 [agri_c] → Guanosine0 [agri_c] + Phosphate0 [agri_c]
   Genes: agri_NZ_CP026363_1_130490_129735 or agri_NZ_CP026363_1_4049000_4047657

15. Guanosine ribohydrolase, EC 3.2.2.1
   0.01 agri_rxn01226_agri_c0_agri_c upper bound [fraction_reaction] + H2O0 [agri_c] + Guanosine0 [agri_c] → D-Ribose0 [agri_c] + Guanine0 [agri_c]
   Genes: agri_NZ_CP026363_1_4325422_4324496

16. Guanosine ribohydrolase, EC 3.2.2.1
   0.01 agri_rxn15229_agri_c0_agri_c upper bound [fraction_reaction] + H2O0 [agri_c] + Guanosine0 [agri_c] ⇌ 0.01 agri_rxn15229_agri_c0_agri_c lower bound [fraction_reaction] + Guanine0 [agri_c] + beta-D-Ribofuranose0 [agri_c]
   Genes: agri_NZ_CP026363_1_4325422_4324496

17. Adenosine ribohydrolase, EC 3.2.2.1
   0.01 agri_rxn15162_agri_c0_agri_c upper bound [fraction_reaction] + H2O0 [agri_c] + Adenosine0 [agri_c] ⇌ 0.01 agri_rxn15162_agri_c0_agri_c lower bound [fraction_reaction] + Adenine0 [agri_c] + beta-D-Ribofuranose0 [agri_c]
   Genes: agri_NZ_CP026363_1_4325422_4324496

18. Inosine ribohydrolase, EC 3.2.2.1
   0.01 agri_rxn15248_agri_c0_agri_c upper bound [fraction_reaction] + H2O0 [agri_c] + Inosine0 [agri_c] ⇌ 0.01 agri_rxn15248_agri_c0_agri_c lower bound [fraction_reaction] + HYXN0 [agri_c] + beta-D-Ribofuranose0 [agri_c]
   Genes: agri_NZ_CP026363_1_4325422_4324496

19. Xanthosine ribohydrolase, EC 3.2.2.1
   0.01 agri_rxn15307_agri_c0_agri_c upper bound [fraction_reaction] + H2O0 [agri_c] + Xanthosine0 [agri_c] ⇌ 0.01 agri_rxn15307_agri_c0_agri_c lower bound [fraction_reaction] + XAN0 [agri_c] + beta-D-Ribofuranose0 [agri_c]
   Genes: agri_NZ_CP026363_1_4325422_4324496

20. ATP:adenylylsulfate 3'-phosphotransferase, EC 2.7.1.25
   APS0 [agri_c] + 0.01 agri_rxn00361_agri_c0_agri_c upper bound [fraction_reaction] + ATP0 [agri_c] → H+0 [agri_c] + ADP0 [agri_c] + 3-phosphoadenylylsulfate0 [agri_c]
   Genes: agri_NZ_CP026363_1_1944544_1945125

21. ATP:deoxyguanosine 5'-phosphotransferase, EC 2.7.1.74, 2.7.1.113, 2.7.1.145
   Deoxyguanosine0 [agri_c] + 0.01 agri_rxn01444_agri_c0_agri_c upper bound [fraction_reaction] + ATP0 [agri_c] → H+0 [agri_c] + ADP0 [agri_c] + dGMP0 [agri_c]
   Genes: agri_NZ_CP026363_1_3747851_3747219

22. ATP:deoxyadenosine 5'-phosphotransferase, EC 2.7.1.74, 2.7.1.76, 2.7.1.145
   0.01 agri_rxn01508_agri_c0_agri_c upper bound [fraction_reaction] + ATP0 [agri_c] + Deoxyadenosine0 [agri_c] → H+0 [agri_c] + ADP0 [agri_c] + dAMP0 [agri_c]
   Genes: agri_NZ_CP026363_1_3747851_3747219

23. guanosine 3'-diphosphate 5'-triphosphate 5'-phosphohydrolase, EC 3.6.1.40
   0.01 agri_rxn02449_agri_c0_agri_c upper bound [fraction_reaction] + H2O0 [agri_c] + Guanosine 5'-triphosphate,3'-diphosphate0 [agri_c] → Phosphate0 [agri_c] + H+0 [agri_c] + Guanosine 3',5'-bis(diphosphate)0 [agri_c]

24. 5'-Phosphoribosylformylglycinamide:L-glutamine amido-ligase (ADP-forming), EC 6.3.5.3
   0.01 agri_rxn03084_agri_c0_agri_c upper bound [fraction_reaction] + H2O0 [agri_c] + ATP0 [agri_c] + L-Glutamine0 [agri_c] + N-Formyl-GAR0 [agri_c] → Phosphate0 [agri_c] + H+0 [agri_c] + ADP0 [agri_c] + L-Glutamate0 [agri_c] + 5'-Phosphoribosylformylglycinamidine0 [agri_c]
   Genes: agri_NZ_CP026363_1_5231110_5228894 and agri_NZ_CP026363_1_5231804_5231133

25. 2-(Formamido)-N1-(5-phosphoribosyl)acetamidine cyclo-ligase (ADP-forming), EC 6.3.3.1
   5'-Phosphoribosylformylglycinamidine0 [agri_c] + 0.01 agri_rxn02937_agri_c0_agri_c upper bound [fraction_reaction] + ATP0 [agri_c] → AIR0 [agri_c] + Phosphate0 [agri_c] + H+0 [agri_c] + ADP0 [agri_c]
   Genes: agri_NZ_CP026363_1_5227453_5226449

26. 5-amino-1-(5-phospho-D-ribosyl)imidazole:carbon-dioxide ligase (ADP-forming), EC 6.3.4.18
   0.01 agri_rxn05114_agri_c0_agri_c upper bound [fraction_reaction] + ATP0 [agri_c] + H2CO30 [agri_c] + AIR0 [agri_c] → 5-phosphoribosyl-5arboxyaminoimidazole0 [agri_c] + Phosphate0 [agri_c] + H+0 [agri_c] + ADP0 [agri_c]
   Genes: agri_NZ_CP026363_1_5278334_5277330

27. 1-(5-Phosphoribosyl)-5-amino-4-carboxyimidazole:L-aspartate ligase (ADP-forming), EC 6.3.2.6
   5'-Phosphoribosyl-4arboxy-5-aminoimidazole0 [agri_c] + 0.01 agri_rxn03147_agri_c0_agri_c upper bound [fraction_reaction] + ATP0 [agri_c] + L-Aspartate0 [agri_c] → Phosphate0 [agri_c] + H+0 [agri_c] + ADP0 [agri_c] + SAICAR0 [agri_c]
   Genes: agri_NZ_CP026363_1_5232769_5232071

28. (S)(+)-Allantoin amidohydrolase, EC 3.5.2.5
   (S)(+)-Allantoin0 [agri_c] + 0.01 agri_rxn15334_agri_c0_agri_c upper bound [fraction_reaction] + H2O0 [agri_c] → Allantoate0 [agri_c]
   Genes: agri_NZ_CP026363_1_2841533_2842879